Ubiquinone and other terpenoid-quinone biosynthesis in an organism or community that the file does not name
Subsystem of Pseudomonas_A_stutzeri_MAG_01_testmultiplegenomes (TheMEMOLab/SalmonMicrobialGenomeAtlas_SMGA), a genome-scale metabolic model of an organism or community that the file does not name. It holds 15 reactions and 15 genes.
The model file names no subsystems; reactions are grouped by the subsystem or pathway that their identifiers have in BiGG, VMH, KEGG or MetaCyc, so a group may be only a fragment of its pathway.

- 2-Oxoglutarate + L-Tyrosine <=> L-Glutamate + 3-(4-Hydroxyphenyl)pyruvate in the cytosol. L tyrosine 2 oxoglutarate aminotransferase (EC 2.6.1.1, 2.6.1.5, 2.6.1.57), encoded by Pseudomonas_A_stutzeri_MAG_01__testmultiplegenomes.RAST.CDS.1355 or Pseudomonas_A_stutzeri_MAG_01__testmultiplegenomes.RAST.CDS.1355 or Pseudomonas_A_stutzeri_MAG_01__testmultiplegenomes.RAST.CDS.1355 or (Pseudomonas_A_stutzeri_MAG_01__testmultiplegenomes.RAST.CDS.1688 or Pseudomonas_A_stutzeri_MAG_01__testmultiplegenomes.RAST.CDS.3984) or (Pseudomonas_A_stutzeri_MAG_01__testmultiplegenomes.RAST.CDS.638 and Pseudomonas_A_stutzeri_MAG_01__testmultiplegenomes.RAST.CDS.114).
- O2 + 3-(4-Hydroxyphenyl)pyruvate => CO2 + Homogentisate in the cytosol. 4 Hydroxyphenylpyruvate oxygen oxidoreductase hydroxylating decarboxylating (EC 1.13.11.27), encoded by Pseudomonas_A_stutzeri_MAG_01__testmultiplegenomes.RAST.CDS.782 or Pseudomonas_A_stutzeri_MAG_01__testmultiplegenomes.RAST.CDS.2345 or Pseudomonas_A_stutzeri_MAG_01__testmultiplegenomes.RAST.CDS.366.
- Chorismate => Pyruvate + 4-Hydroxybenzoate in the cytosol. chorismate pyruvate lyase 4 hydroxybenzoate forming (EC 4.1.3.40), encoded by Pseudomonas_A_stutzeri_MAG_01__testmultiplegenomes.RAST.CDS.2775.
- 4-Hydroxybenzoate + All-trans-Octaprenyl diphosphate => H+ + Diphosphate + 3-Octaprenyl-4-hydroxybenzoate in the cytosol. all trans octaprenyl diphosphate 4 hydroxybenzoate 3 octaprenyltransferase (EC 2.5.1.-, 2.5.1.39), encoded by Pseudomonas_A_stutzeri_MAG_01__testmultiplegenomes.RAST.CDS.2774.
- H+ + 3-Octaprenyl-4-hydroxybenzoate => CO2 + 2-Octaprenylphenol in the cytosol. 3 octaprenyl 4 hydroxybenzoate carboxy lyase (EC 4.1.1.-), encoded by Pseudomonas_A_stutzeri_MAG_01__testmultiplegenomes.RAST.CDS.1028.
- H+ + O2 + NADPH + 2-Octaprenylphenol => H2O + NADP+ + 2-Octaprenyl-6-hydroxyphenol in the cytosol. R04987 (EC 1.14.13.-), encoded by Pseudomonas_A_stutzeri_MAG_01__testmultiplegenomes.RAST.CDS.4332 or Pseudomonas_A_stutzeri_MAG_01__testmultiplegenomes.RAST.CDS.1498.
- S-Adenosyl-L-methionine + 2-Octaprenyl-6-hydroxyphenol <=> H+ + S-Adenosyl-L-homocysteine + 2-Octaprenyl-6-methoxyphenol in the cytosol. S adenosyl L methionine 3 all trans octaprenylbenzene 1 2 diol 2 O methyltransferase (EC 2.1.1.222), encoded by Pseudomonas_A_stutzeri_MAG_01__testmultiplegenomes.RAST.CDS.621 or Pseudomonas_A_stutzeri_MAG_01__testmultiplegenomes.RAST.CDS.621.
- O2 + NADPH + 2-Octaprenyl-6-methoxyphenol => H2O + H+ + NADP+ + 2-Octaprenyl-6-methoxy-1,4-benzoquinone in the cytosol. R04989 (EC 1.14.13.-), encoded by Pseudomonas_A_stutzeri_MAG_01__testmultiplegenomes.RAST.CDS.1496.
- S-Adenosyl-L-methionine + 2-Octaprenyl-6-methoxy-1,4-benzoquinone => H+ + S-Adenosyl-L-homocysteine + 2-Octaprenyl-3-methyl-6-methoxy-1,4-benzoquinone in the cytosol. R_rxn03397 (EC 2.1.1.201), encoded by unknown gene.
- H+ + O2 + NADPH + 2-Octaprenyl-3-methyl-6-methoxy-1,4-benzoquinone => H2O + NADP+ + ocmhmxbq in the cytosol. 2 Octaprenyl 3 methyl 6 methoxy 1 4 benzoquinone NADPH2 oxygen oxidoreductase (EC 1.14.13.-), encoded by unknown gene.
- S-Adenosyl-L-methionine + ocmhmxbq <=> H+ + S-Adenosyl-L-homocysteine + Ubiquinone-8 in the cytosol. R05614 (EC 2.1.1.64), encoded by Pseudomonas_A_stutzeri_MAG_01__testmultiplegenomes.RAST.CDS.621 or Pseudomonas_A_stutzeri_MAG_01__testmultiplegenomes.RAST.CDS.621.
- 4-Hydroxybenzoate + atnodp => H+ + Diphosphate + nprnlhb in the cytosol. solanesyl diphosphate 4 hydroxybenzoate nonaprenyltransferase (EC 2.5.1.39), encoded by Pseudomonas_A_stutzeri_MAG_01__testmultiplegenomes.RAST.CDS.2774.
- Chorismate => Isochorismate in the cytosol. chorismate hydroxymutase (EC 5.4.4.2, 5.4.99.6), encoded by unknown gene.
- 2-Succinyl-6-hydroxy-2,4-cyclohexadiene-1-carboxylate => H2O + O-Succinylbenzoate in the cytosol. 1R 6R 6 hydroxy 2 succinylcyclohexa 2 4 diene 1 carboxylate hydrolyase 2 succinylbenzoate forming (EC 4.2.1.113), encoded by unknown gene.
- ATP + CoA + O-Succinylbenzoate => H+ + Diphosphate + AMP + O-Succinylbenzoyl-CoA in the cytosol. O Succinylbenzoate CoA ligase AMP forming (EC 6.2.1.26), encoded by unknown gene.